Pentose phosphate pathway in Arthrobacter sp. (strain FB24)
Subsystem of Path2Models BMID000000141785, a genome-scale metabolic model of Arthrobacter sp. (strain FB24). It holds 32 reactions and 75 genes.
The model assigns no subsystems; reactions are grouped by the KEGG pathway of their KEGG reaction, so a group may be only a fragment of its pathway. Arrows are two-way because the pipeline did not curate directions.

reaction | equation | compartment | EC | gene rule | PMID
MNXR2184_i: D-fructose-1,6-bisphosphate D-glyceraldehyde-3-phosphate-lyase (glycerone-phosphate-forming) | D-fructofuranose 1,6-bisphosphate(4-) <=> D-glyceraldehyde 3-phosphate + glycerone phosphate | intracellular | 4.1.2.13 | Arth_0518 or Arth_1712 or MetaCyc_GHIF_281_MONOMER or MetaCyc_GHIF_528_MONOMER or MetaCyc_GHIF_1755_MONOMER | -
MNXR1488_i: 2-dehydro-3-deoxy-D-gluconate-6-phosphate D-glyceraldehyde-3-phosphate-lyase | pyruvate + D-glyceraldehyde 3-phosphate <=> 2-dehydro-3-deoxy-6-phosphonato-D-gluconate(3-) | intracellular | 4.1.2.-, 4.1.2.14 | Arth_1807 or Arth_1866 or MetaCyc_GHIF_1850_MONOMER or MetaCyc_GHIF_1909_MONOMER | -
MNXR1485_i: ATP:2-dehydro-3-deoxy-D-gluconate 6-phosphotransferase | H(+) + 2-dehydro-3-deoxy-6-phosphonato-D-gluconate(3-) + ADP <=> ATP + 2-dehydro-3-deoxy-D-gluconate | intracellular | 2.7.1.45 | Arth_1865 or MetaCyc_GHIF_1908_MONOMER | -
MNXR1874_i: 6-Phospho-D-gluconate hydro-lyase(2-dehydro-3-deoxy-6-phospho-D-gluconate-forming) | H2O + 2-dehydro-3-deoxy-6-phosphonato-D-gluconate(3-) <=> 6-phosphonatooxy-D-gluconate | intracellular | 4.2.1.12 | MetaCyc_GHIF_2597_MONOMER | -
MNXR2793_i: 6-phospho-D-gluconate:NADP+ 2-oxidoreductase (decarboxylating) | CO(2) + D-ribulose 5-phosphate(2-) + NADPH <=> 6-phosphonatooxy-D-gluconate + NADP(+) | intracellular | 1.1.1.-, 1.1.1.44 | Arth_0003 or Arth_2449 or MetaCyc_GHIF_279_MONOMER or MetaCyc_GHIF_3666_MONOMER or MetaCyc_GHIF_3_MONOMER or MetaCyc_GHIF_2503_MONOMER | -
MNXR4190_i: 6-Phospho-D-glucono-1,5-lactone lactonohydrolase | H2O + 6-O-phosphono-D-glucono-1,5-lactone <=> H(+) + 6-phosphonatooxy-D-gluconate | intracellular | 3.1.1.31 | Arth_2092 or MetaCyc_GHIF_2136_MONOMER | -
MNXR2794_i: ATP:D-Gluconate 6-phosphotransferase | H(+) + 6-phosphonatooxy-D-gluconate + ADP <=> ATP + D-gluconate | intracellular | 2.7.1.12 | Arth_3528 or MetaCyc_GHIF_515_MONOMER or MetaCyc_GHIF_3602_MONOMER | -
MNXR59281_i: D-Gluconate:(acceptor) 2-oxidoreductase | H(+) + D-gluconate + FAD <=> H(+) + FADH2 + 2-dehydro-D-gluconate | intracellular | 1.1.99.3 | Arth_1924 | -
MNXR6884_i: D-gluconate:NADP+ 2-oxidoreductase | H(+) + 2-dehydro-D-gluconate + NADPH <=> D-gluconate + NADP(+) | intracellular | 1.1.1.215 | Arth_1924 | -
MNXR5689_i: D-Glucono-1,5-lactone lactonohydrolase | H2O + D-glucono-1,5-lactone <=> H(+) + D-gluconate | intracellular | 3.1.1.17 | MetaCyc_GHIF_1865_MONOMER | -
MNXR2456_i: D-glucose-6-phosphate:NADP+ 1-oxidoreductase | H(+) + 6-O-phosphono-D-glucono-1,5-lactone + NADPH <=> NADP(+) + beta-D-glucose 6-phosphate(2-) | intracellular | 1.1.1.49 | Arth_2094 or Arth_2490 or MetaCyc_GHIF_2138_MONOMER or MetaCyc_GHIF_2545_MONOMER | -
MNXR6501_i: alpha-D-Glucose 6-phosphate ketol-isomerase | alpha-D-glucose 6-phosphate(2-) <=> beta-D-glucose 6-phosphate(2-) | intracellular | 5.1.3.15, 5.3.1.9 | Arth_1801 or Arth_2095 | -
MNXR6068_i: beta-D-Glucose:NADP+ 1-oxoreductase | H(+) + D-glucono-1,5-lactone + NADPH <=> beta-D-glucose + NADP(+) | intracellular | 1.1.1.119, 1.1.1.47 | MetaCyc_GHIF_1862_MONOMER | -
MNXR1794_i: 2-deoxy-D-ribose-5-phosphate acetaldehyde-lyase (D-glyceraldehyde-3-phosphate-forming) | D-glyceraldehyde 3-phosphate + acetaldehyde <=> 2-deoxy-D-ribofuranose 5-phosphate(2-) | intracellular | 4.1.2.4 | Arth_1248 or MetaCyc_GHIF_1991_MONOMER or MetaCyc_GHIF_1276_MONOMER | -
MNXR34453_i: R02750 | H(+) + 2-deoxy-D-ribofuranose 5-phosphate(2-) + ADP <=> ATP + Deoxyribose | intracellular | 2.7.1.15 | Arth_0083 or Arth_1010 | -
MNXR4396_i: 2-deoxy-D-ribose 1-phosphate 1,5-phosphomutase | 2-deoxy-alpha-D-ribose 1-phosphate(2-) <=> 2-deoxy-D-ribofuranose 5-phosphate(2-) | intracellular | 5.4.2.7 | MetaCyc_GHIF_1288_MONOMER | -
MNXR56324_i: Sedoheptulose-7-phosphate:D-glyceraldehyde-3-phosphate glycolaldehyde transferase | sedoheptulose 7-phosphate(2-) + D-glyceraldehyde 3-phosphate <=> D-xylulose 5-phosphate(2-) + D-ribose 5-phosphate | intracellular | 2.2.1.1 | Arth_1792 or Arth_1793 or Arth_2097 or Arth_3957 or Arth_3958 or MetaCyc_GHIF_1835_MONOMER or MetaCyc_GHIF_1836_MONOMER or MetaCyc_GHIF_2141_MONOMER or MetaCyc_GHIF_4039_MONOMER or MetaCyc_GHIF_4040_MONOMER | -
MNXR55861_i: ATP:D-ribose-5-phosphate diphosphotransferase | H(+) + AMP + 5-phosphoribosyl diphosphate <=> ATP + D-ribose 5-phosphate | intracellular | 2.7.6.1 | Arth_1218 or MetaCyc_GHIF_1246_MONOMER | -
MNXR57089_i: ATP:D-ribose 5-phosphotransferase | H(+) + ADP + D-ribose 5-phosphate <=> ATP + beta-D-ribose | intracellular | 2.7.1.15 | Arth_0083 or Arth_1010 | -
MNXR55894_i: D-ribose-5-phosphate aldose-ketose-isomerase | D-ribulose 5-phosphate(2-) <=> D-ribose 5-phosphate | intracellular | 5.3.1.20, 5.3.1.6 | Arth_0885 or Arth_2408 or Arth_3952 or MetaCyc_GHIF_908_MONOMER or MetaCyc_GHIF_2458_MONOMER or MetaCyc_GHIF_4034_MONOMER | -
MNXR55844_i: D-Ribose 1,5-phosphomutase | alpha-D-ribose 1-phosphate(2-) <=> D-ribose 5-phosphate | intracellular | 5.4.2.2, 5.4.2.7 | Arth_0131 | -
MNXR4653_i: D-Ribulose-5-phosphate 3-epimerase | D-xylulose 5-phosphate(2-) <=> D-ribulose 5-phosphate(2-) | intracellular | 5.1.3.1 | Arth_1673 or MetaCyc_GHIF_1715_MONOMER | -
MNXR5933_i: D-arabino-hex-3-ulose-6-phosphate formaldehyde-lyase (D-ribulose-5-phosphate-forming) | D-ribulose 5-phosphate(2-) + formaldehyde <=> D-arabino-hex-3-ulose 6-phosphate(2-) | intracellular | 4.1.2.-, 4.1.2.43 | Arth_3708 or MetaCyc_GHIF_3783_MONOMER | -
MNXR36673_i: D-arabino-hex-3-ulose-6-phosphate isomerase | beta-D-fructofuranose 6-phosphate(2-) <=> D-arabino-hex-3-ulose 6-phosphate(2-) | intracellular | 5.3.1.27 | Arth_3709 or MetaCyc_GHIF_3784_MONOMER | -
MNXR35646_i: D-Fructose 6-phosphate:D-glyceraldehyde-3-phosphate glycolaldehyde transferase | D-xylulose 5-phosphate(2-) + D-erythrose 4-phosphate(2-) <=> D-glyceraldehyde 3-phosphate + beta-D-fructofuranose 6-phosphate(2-) | intracellular | 2.2.1.1 | Arth_1792 or Arth_1793 or Arth_2097 or Arth_3957 or Arth_3958 or MetaCyc_GHIF_1835_MONOMER or MetaCyc_GHIF_1836_MONOMER or MetaCyc_GHIF_2141_MONOMER or MetaCyc_GHIF_4039_MONOMER or MetaCyc_GHIF_4040_MONOMER | -
MNXR35645_i: sedoheptulose-7-phosphate:D-glyceraldehyde-3-phosphate glyceronetransferase | D-erythrose 4-phosphate(2-) + beta-D-fructofuranose 6-phosphate(2-) <=> sedoheptulose 7-phosphate(2-) + D-glyceraldehyde 3-phosphate | intracellular | 2.2.1.2 | Arth_2096 or MetaCyc_GHIF_2140_MONOMER | -
MNXR5894_i: D-Xylulose 5-phosphate D-glyceraldehyde-3-phosphate-lyase (adding phosphate; acetyl-phosphate-forming) | H2O + acetyl phosphate(2-) + D-glyceraldehyde 3-phosphate <=> D-xylulose 5-phosphate(2-) + phosphate | intracellular | 4.1.2.22, 4.1.2.9 | MetaCyc_GHIF_148_MONOMER | -
MNXR39694_i: ATP:D-fructose-6-phosphate 1-phosphotransferase | H(+) + D-fructofuranose 1,6-bisphosphate(4-) + ADP <=> ATP + beta-D-fructofuranose 6-phosphate(2-) | intracellular | 2.7.1.11 | Arth_0237 or Arth_3003 or Arth_1184 or MetaCyc_GHIF_243_MONOMER or MetaCyc_GHIF_3071_MONOMER | -
MNXR39683_i: D-Fructose-1,6-bisphosphate 1-phosphohydrolase | H2O + D-fructofuranose 1,6-bisphosphate(4-) <=> beta-D-fructofuranose 6-phosphate(2-) + phosphate | intracellular | 3.1.3.11 | Arth_1184 or Arth_0237 or Arth_3003 or MetaCyc_GHIF_1211_MONOMER | -
MNXR35757_i: alpha-D-Glucose 6-phosphate ketol-isomerase | beta-D-fructofuranose 6-phosphate(2-) <=> alpha-D-glucose 6-phosphate(2-) | intracellular | 5.3.1.9 | Arth_1801 or Arth_2095 or MetaCyc_GHIF_1844_MONOMER or MetaCyc_GHIF_2139_MONOMER | -
MNXR39702_i: ADP:D-fructose-6-phosphate 1-phosphotransferase | H(+) + AMP + D-fructofuranose 1,6-bisphosphate(4-) <=> ADP + beta-D-fructofuranose 6-phosphate(2-) | intracellular | 2.7.1.146 | Arth_0237 or Arth_1184 or Arth_3003 | -
MNXR2757_i: ATP:(R)-glycerate 2-phosphotransferase | H(+) + 2-phospho-D-glycerate + ADP <=> D-glycerate + ATP | intracellular | 2.7.1.165, 2.7.1.31 | MetaCyc_GHIF_127_MONOMER | -

Genes: Arth_0518, Arth_1712, MetaCyc_GHIF_281_MONOMER, MetaCyc_GHIF_528_MONOMER, MetaCyc_GHIF_1755_MONOMER, Arth_0237, Arth_3003, Arth_1184, MetaCyc_GHIF_243_MONOMER, MetaCyc_GHIF_3071_MONOMER, MetaCyc_GHIF_1211_MONOMER, Arth_1801, Arth_2095, MetaCyc_GHIF_1844_MONOMER, MetaCyc_GHIF_2139_MONOMER, Arth_1807, Arth_1866, MetaCyc_GHIF_1850_MONOMER, MetaCyc_GHIF_1909_MONOMER, Arth_0083, Arth_1010, Arth_1248, MetaCyc_GHIF_1991_MONOMER, MetaCyc_GHIF_1276_MONOMER, Arth_1218, MetaCyc_GHIF_1246_MONOMER, Arth_1792, Arth_1793, Arth_2097, Arth_3957, Arth_3958, MetaCyc_GHIF_1835_MONOMER, MetaCyc_GHIF_1836_MONOMER, MetaCyc_GHIF_2141_MONOMER, MetaCyc_GHIF_4039_MONOMER, MetaCyc_GHIF_4040_MONOMER, Arth_0885, Arth_2408, Arth_3952, MetaCyc_GHIF_908_MONOMER, MetaCyc_GHIF_2458_MONOMER, MetaCyc_GHIF_4034_MONOMER, Arth_1673, MetaCyc_GHIF_1715_MONOMER, Arth_0003, Arth_2449, MetaCyc_GHIF_279_MONOMER, MetaCyc_GHIF_3666_MONOMER, MetaCyc_GHIF_3_MONOMER, MetaCyc_GHIF_2503_MONOMER, Arth_2092, MetaCyc_GHIF_2136_MONOMER, Arth_2094, Arth_2490, MetaCyc_GHIF_2138_MONOMER, MetaCyc_GHIF_2545_MONOMER, Arth_1865, MetaCyc_GHIF_1908_MONOMER, Arth_3528, MetaCyc_GHIF_515_MONOMER, MetaCyc_GHIF_3602_MONOMER, Arth_1924, Arth_2096, MetaCyc_GHIF_2140_MONOMER, Arth_0131, Arth_3708, MetaCyc_GHIF_3783_MONOMER, Arth_3709, MetaCyc_GHIF_3784_MONOMER, MetaCyc_GHIF_2597_MONOMER, MetaCyc_GHIF_1288_MONOMER, MetaCyc_GHIF_127_MONOMER, MetaCyc_GHIF_1865_MONOMER, MetaCyc_GHIF_1862_MONOMER, MetaCyc_GHIF_148_MONOMER